Fatty acid biosynthesis in Segatella oris
Subsystem of 28135.5 (emmamglass/ProbioticsAndWomensHealth), a genome-scale metabolic model of Segatella oris. It holds 41 reactions and 22 genes.
The model file names no subsystems; reactions are grouped by the subsystem or pathway that their identifiers have in BiGG, VMH, KEGG or MetaCyc, so a group may be only a fragment of its pathway.
Identifiers like ipo:Ilyop_2170 are KEGG genes, often of other species, which seem to stand in for this genome's matching genes.

- CoA + Palmitate + ATP -> AMP + Palmitoyl-CoA + PPi + H+ in the cytosol. Acyl-Coenzyme A Ligase (EC 6.2.1.3), encoded by ipo:Ilyop_2170 or poc:NCTC13071_01801 or cdy:F3K33_18190 or poc:NCTC13071_01802 or poc:NCTC13071_01094 or poc:NCTC13071_02566 or bgm:CAL15_20670.
- (R)-3-Hydroxyoctanoyl-[acyl-carrier protein] <-> (2E)-Octenoyl-[acp] + H2O in the cytosol. Fatty-Acid Synthase (EC 2.3.1.85, 2.3.1.86, 4.2.1.58), encoded by poc:NCTC13071_01547 or poc:NCTC13071_01083 or lan:Lacal_2075.
- NADPH + H+ + (2E)-Octenoyl-[acp] <-> NADP + Octanoyl-ACP in the cytosol. Enoyl-[Acyl-Carrier-Protein] Reductase (Nadph) (N-C8:0) (EC 1.3.1.10, 1.3.1.39, 2.3.1.85), encoded by poc:NCTC13071_00257.
- Octanoyl-ACP + Malonyl-acyl-carrierprotein- <-> 3-oxodecanoyl-acp + CO2 + ACP in the cytosol. 3-oxo-decanoyl-[acyl-carrier protein] synthase (EC 2.3.1.179, 2.3.1.180, 2.3.1.41), encoded by aok:A3BBH6_12050 or poc:NCTC13071_01070 or poc:NCTC13071_01080 or poc:NCTC13071_00563 or pje:CRM71_11840.
- NADP + (R)-3-Hydroxydecanoyl-[acyl-carrier protein] <-> NADPH + H+ + 3-oxodecanoyl-acp in the cytosol. (3R)-3-Hydroxydecanoyl-[acyl-carrier-protein]:NADP+ oxidoreductase (EC 1.1.1.100, 2.3.1.85, 2.3.1.86), encoded by poc:NCTC13071_01069 or poc:NCTC13071_02106 or sald:FVA74_12590 or svc:STVA_45890.
- Butyryl-ACP + Malonyl-acyl-carrierprotein- <-> CO2 + 3-Oxohexanoyl-[acp] + ACP in the cytosol. 3-oxo-hexanoyl-[acyl-carrier protein] synthase (EC 2.3.1.179, 2.3.1.180, 2.3.1.41), encoded by aok:A3BBH6_12050 or poc:NCTC13071_01070 or poc:NCTC13071_01080 or poc:NCTC13071_00563 or pje:CRM71_11840.
- NADP + D-3-Hydroxyhexanoyl-[acp] <-> NADPH + 3-Oxohexanoyl-[acp] in the cytosol. 3-Hydroxyhexanoyl-[Acyl-Carrier Protein] Reductase (EC 1.1.1.100, 2.3.1.85, 2.3.1.86), encoded by poc:NCTC13071_01069 or poc:NCTC13071_02106 or sald:FVA74_12590 or svc:STVA_45890.
- Myristoyl-ACP + Malonyl-acyl-carrierprotein- <-> 3-oxohexadecanoyl-acp + CO2 + ACP in the cytosol. 3-oxoacyl-[acyl-carrier-protein] synthase (EC 2.3.1.179, 2.3.1.180, 2.3.1.41), encoded by aok:A3BBH6_12050 or poc:NCTC13071_01070 or poc:NCTC13071_01080 or poc:NCTC13071_00563 or pje:CRM71_11840.
- NADP + 2 H+ + R-3-hydroxypalmitoyl-acyl-carrierprotein- <-> NADPH + 3-oxohexadecanoyl-acp in the cytosol. (3R)-3-Hydroxypalmitoyl-[acyl-carrier-protein]:NADP+ oxidoreductase (EC 1.1.1.100, 2.3.1.85, 2.3.1.86), encoded by poc:NCTC13071_01069 or poc:NCTC13071_02106 or sald:FVA74_12590 or svc:STVA_45890.
- Dodecanoyl-ACP + Malonyl-acyl-carrierprotein- <-> 3-oxotetradecanoyl-acp + CO2 + ACP in the cytosol. Beta-Ketoacyl-Acp Synthetase (EC 2.3.1.179, 2.3.1.180, 2.3.1.41), encoded by aok:A3BBH6_12050 or poc:NCTC13071_01070 or poc:NCTC13071_01080 or poc:NCTC13071_00563 or pje:CRM71_11840.
- NADP + HMA <-> NADPH + 3-oxotetradecanoyl-acp in the cytosol. 3-Oxo-Meristoyl-[Acyl-Carrier Protein] Reductase (EC 1.1.1.100, 2.3.1.85, 2.3.1.86), encoded by poc:NCTC13071_01069 or poc:NCTC13071_02106 or sald:FVA74_12590 or svc:STVA_45890.
- Hexanoyl-ACP + H+ + Malonyl-acyl-carrierprotein- <-> 3-oxooctanoyl-acp + CO2 + ACP in the cytosol. 3-oxo-octanoyl-[acyl-carrier protein] synthase (EC 2.3.1.179, 2.3.1.180, 2.3.1.41), encoded by aok:A3BBH6_12050 or poc:NCTC13071_01070 or poc:NCTC13071_01080 or poc:NCTC13071_00563 or pje:CRM71_11840.
- NADP + (R)-3-Hydroxyoctanoyl-[acyl-carrier protein] <-> NADPH + H+ + 3-oxooctanoyl-acp in the cytosol. (3R)-3-Hydroxyoctanoyl-[acyl-carrier-protein]:NADP+ oxidoreductase (EC 1.1.1.100, 2.3.1.85, 2.3.1.86), encoded by poc:NCTC13071_01069 or poc:NCTC13071_02106 or sald:FVA74_12590 or svc:STVA_45890.
- Acetyl-ACP + Malonyl-acyl-carrierprotein- <-> Acetoacetyl-ACP + CO2 + ACP in the cytosol. Acetoacetyl-[Acyl-Carrier Protein] Synthase (EC 2.3.1.179, 2.3.1.180, 2.3.1.41), encoded by aok:A3BBH6_12050 or poc:NCTC13071_01070 or poc:NCTC13071_01080 or poc:NCTC13071_00563 or pje:CRM71_11840.
- NADP + (R)-3-Hydroxybutanoyl-[acyl-carrier protein] <-> NADPH + Acetoacetyl-ACP in the cytosol. (3R)-3-Hydroxybutanoyl-[acyl-carrier protein]:NADP+ oxidoreductase (EC 1.1.1.100, 2.3.1.85, 2.3.1.86), encoded by poc:NCTC13071_01069 or poc:NCTC13071_02106 or sald:FVA74_12590 or svc:STVA_45890.
- Decanoyl-ACP + Malonyl-acyl-carrierprotein- <-> 3-oxododecanoyl-acp + CO2 + ACP in the cytosol. 3-oxo-dodecanoyl-[acyl-carrier protein] synthase (EC 2.3.1.179, 2.3.1.180, 2.3.1.41), encoded by aok:A3BBH6_12050 or poc:NCTC13071_01070 or poc:NCTC13071_01080 or poc:NCTC13071_00563 or pje:CRM71_11840.
- NADP + D-3-Hydroxydodecanoyl-[acp] <-> NADPH + 3-oxododecanoyl-acp in the cytosol. 3-Oxo-Dodecanoyl-[Acyl-Carrier Protein] Reductase (EC 1.1.1.100, 2.3.1.85, 2.3.1.86), encoded by poc:NCTC13071_01069 or poc:NCTC13071_02106 or sald:FVA74_12590 or svc:STVA_45890.
- hexadecanoyl-acp + H+ + Malonyl-acyl-carrierprotein- <-> 3-Oxostearoyl-[acp] + CO2 + ACP in the cytosol. 3-Oxoacyl-[Acyl-Carrier-Protein] Synthase Homolog (EC 2.3.1.-, 2.3.1.179, 2.3.1.41), encoded by aok:A3BBH6_12050 or poc:NCTC13071_01070 or poc:NCTC13071_01080 or poc:NCTC13071_00563 or pje:CRM71_11840.
- H2O + Octanoyl-ACP <-> octanoate + H+ + ACP in the cytosol. Fatty-Acyl-Acp Hydrolase (N-C8:0) (EC 3.1.2.-, 3.1.2.14), encoded by poc:NCTC13071_00845.
- H2O + Decanoyl-ACP <-> Decanoate + H+ + ACP in the cytosol. Fatty-Acyl-Acp Hydrolase (N-C10:0) (EC 3.1.2.-, 3.1.2.14), encoded by poc:NCTC13071_00845.
- H2O + Dodecanoyl-ACP <-> ddca + H+ + ACP in the cytosol. 3.1.2.21-RXN (EC 3.1.2.14), encoded by poc:NCTC13071_00845.
- Malonyl-CoA + H+ + ACP <-> CoA + Malonyl-acyl-carrierprotein- in the cytosol. FabD (EC 2.3.1.39, 2.3.1.85, 2.3.1.86), encoded by poc:NCTC13071_01766.
- NAD + Octanoyl-ACP <-> NADH + H+ + (2E)-Octenoyl-[acp] in the cytosol. Trans Oct-2-Enoyl-[Acp] Reductase (EC 1.3.1.9, 2.3.1.86), encoded by poc:NCTC13071_00257.
- D-3-Hydroxyhexanoyl-[acp] <-> (2E)-Hexenoyl-[acp] + H2O in the cytosol. Fatty-Acid Synthase (EC 2.3.1.85, 2.3.1.86, 4.2.1.58), encoded by poc:NCTC13071_01547 or poc:NCTC13071_01083 or lan:Lacal_2075.
- NADPH + H+ + (2E)-Hexenoyl-[acp] <-> NADP + Hexanoyl-ACP in the cytosol. Enoyl-[Acyl-Carrier-Protein] Reductase (Nadph) (N-C6:0) (EC 1.3.1.10, 1.3.1.39, 2.3.1.85), encoded by poc:NCTC13071_00257.
- NAD + Hexanoyl-ACP <-> NADH + H+ + (2E)-Hexenoyl-[acp] in the cytosol. Trans Hex-2-Enoyl-[Acp]-Reductase (EC 1.3.1.9, 2.3.1.86), encoded by poc:NCTC13071_00257.
- (R)-3-Hydroxydecanoyl-[acyl-carrier protein] <-> (2E)-Decenoyl-[acp] + H2O + H+ in the cytosol. Fatty-Acid Synthase (EC 2.3.1.85, 2.3.1.86, 4.2.1.58), encoded by poc:NCTC13071_01547 or poc:NCTC13071_01083 or lan:Lacal_2075.
- NAD + Decanoyl-ACP <-> NADH + 2 H+ + (2E)-Decenoyl-[acp] in the cytosol. 2enoyl-acp reductase (c10:0) (EC 1.3.1.9, 2.3.1.86), encoded by poc:NCTC13071_00257.
- NADPH + 2 H+ + (2E)-Decenoyl-[acp] <-> NADP + Decanoyl-ACP in the cytosol. Enoyl-[Acyl-Carrier-Protein] Reductase (Nadph) (N-C10:0) (EC 1.3.1.10, 2.3.1.85), encoded by poc:NCTC13071_00257.
- (R)-3-Hydroxybutanoyl-[acyl-carrier protein] <-> But-2-enoyl-[acyl-carrier protein] + H2O in the cytosol. Crotonoyl-[Acyl-Carrier-Protein] Hydratase (EC 4.2.1.58), encoded by poc:NCTC13071_01547 or poc:NCTC13071_01083 or lan:Lacal_2075.
- NAD + Butyryl-ACP <-> NADH + 2 H+ + But-2-enoyl-[acyl-carrier protein] in the cytosol. 2enoyl-acp reductase (c4:0) (EC 1.3.1.9, 2.3.1.86), encoded by poc:NCTC13071_00257.
- NADPH + 2 H+ + But-2-enoyl-[acyl-carrier protein] <-> NADP + Butyryl-ACP in the cytosol. Enoyl-[Acyl-Carrier-Protein] Reductase (Nadph) (N-C4:0) (EC 1.3.1.10), encoded by poc:NCTC13071_00257.
- D-3-Hydroxydodecanoyl-[acp] <-> (2E)-Dodecenoyl-[acp] + H2O in the cytosol. Fatty-Acid Synthase (EC 2.3.1.85, 2.3.1.86, 4.2.1.58), encoded by poc:NCTC13071_01547 or poc:NCTC13071_01083 or lan:Lacal_2075.
- NAD + Dodecanoyl-ACP <-> NADH + 2 H+ + (2E)-Dodecenoyl-[acp] in the cytosol. Trans Dodec-2-Enoyl-[Acp] Reductase (EC 1.3.1.9, 2.3.1.86), encoded by poc:NCTC13071_00257.
- NADPH + 2 H+ + (2E)-Dodecenoyl-[acp] <-> NADP + Dodecanoyl-ACP in the cytosol. Enoyl-[Acyl-Carrier-Protein] Reductase (Nadph) (N-C12:0) (EC 1.3.1.10, 1.3.1.39, 2.3.1.85), encoded by poc:NCTC13071_00257.
- HMA <-> (2E)-Tetradecenoyl-[acp] + H2O in the cytosol. Fatty-Acid Synthase (EC 2.3.1.85, 2.3.1.86, 4.2.1.59), encoded by poc:NCTC13071_01547 or poc:NCTC13071_01083 or lan:Lacal_2075.
- NAD + Myristoyl-ACP <-> NADH + 2 H+ + (2E)-Tetradecenoyl-[acp] in the cytosol. C-acyltransferase(decarboxylating, oxoacyl- and enoyl-reducing) (EC 1.3.1.9, 2.3.1.86), encoded by poc:NCTC13071_00257.
- NADP + Myristoyl-ACP <-> NADPH + 2 H+ + (2E)-Tetradecenoyl-[acp] in the cytosol. C-acyltransferase(decarboxylating, oxoacyl- and enoyl-reducing and (EC 1.3.1.10, 2.3.1.85), encoded by poc:NCTC13071_00257.
- R-3-hydroxypalmitoyl-acyl-carrierprotein- + 2 H+ <-> (2E)-Hexadecenoyl-[acp] + H2O in the cytosol. Fatty-Acid Synthase (EC 2.3.1.85, 2.3.1.86, 4.2.1.61), encoded by poc:NCTC13071_01547 or poc:NCTC13071_01083 or lan:Lacal_2075.
- NADPH + H+ + (2E)-Hexadecenoyl-[acp] <-> NADP + hexadecanoyl-acp in the cytosol. Hexadecanoyl-[Acyl-Carrier Protein:Malonyl-Coa (EC 1.3.1.10, 2.3.1.85), encoded by poc:NCTC13071_00257.
- NAD + hexadecanoyl-acp <-> NADH + H+ + (2E)-Hexadecenoyl-[acp] in the cytosol. 2enoyl-acp reductase (c16:0) (EC 1.3.1.9, 2.3.1.86), encoded by poc:NCTC13071_00257.

Genes: ipo:Ilyop_2170, poc:NCTC13071_01801, cdy:F3K33_18190, poc:NCTC13071_01802, poc:NCTC13071_01094, poc:NCTC13071_02566, bgm:CAL15_20670, aok:A3BBH6_12050, poc:NCTC13071_01070, poc:NCTC13071_01080, poc:NCTC13071_00563, pje:CRM71_11840, poc:NCTC13071_01547, poc:NCTC13071_01083, lan:Lacal_2075, poc:NCTC13071_01069, poc:NCTC13071_02106, sald:FVA74_12590, svc:STVA_45890, poc:NCTC13071_00845, poc:NCTC13071_00257, poc:NCTC13071_01766